Biosynthesis of nucleotide sugars - Microbacterium sp. che218
KEGG pathway micm01250
Organism: Microbacterium sp. che218 (Prokaryotes > Bacteria > Actinomycetota > Microbacterium)
The steps and any description are KEGG's general ones. This genome's genes are matched to them by orthology.
Only part of this genome's gene assignments is listed here.
Class: Pathway map

UDP-MurNAc biosynthesis, Fru-6P => UDP-MurNAc (module M00995, complete in this genome):
1) D-Fructose 6-phosphate => D-Glucosamine 6-phosphate. L-Glutamine + D-Fructose 6-phosphate <=> L-Glutamate + D-Glucosamine 6-phosphate (R00768, EC 2.6.1.16). Catalysed by glutamine---fructose-6-phosphate transaminase (isomerizing): glmS_1 (CHE218_07390), glmS_2 (CHE218_14960).
2) D-Glucosamine 6-phosphate => alpha-D-Glucosamine 1-phosphate. alpha-D-Glucosamine 1-phosphate <=> D-Glucosamine 6-phosphate (R02060, EC 5.4.2.10). Catalysed by phosphoglucosamine mutase: glmM (CHE218_15020).
3) alpha-D-Glucosamine 1-phosphate => N-Acetyl-alpha-D-glucosamine 1-phosphate. Acetyl-CoA + alpha-D-Glucosamine 1-phosphate <=> CoA + N-Acetyl-alpha-D-glucosamine 1-phosphate (R05332, EC 2.3.1.157). Catalysed by bifunctional UDP-N-acetylglucosamine pyrophosphorylase / glucosamine-1-phosphate N-acetyltransferase: glmU (CHE218_33620).
4) N-Acetyl-alpha-D-glucosamine 1-phosphate => UDP-N-acetyl-alpha-D-glucosamine. UTP + N-Acetyl-alpha-D-glucosamine 1-phosphate <=> Diphosphate + UDP-N-acetyl-alpha-D-glucosamine (R00416, EC 2.7.7.23). Catalysed by bifunctional UDP-N-acetylglucosamine pyrophosphorylase / glucosamine-1-phosphate N-acetyltransferase: glmU.
5) UDP-N-acetyl-alpha-D-glucosamine => UDP-N-acetyl-3-(1-carboxyvinyl)-D-glucosamine. Phosphoenolpyruvate + UDP-N-acetyl-alpha-D-glucosamine <=> UDP-N-acetyl-3-(1-carboxyvinyl)-D-glucosamine + Orthophosphate (R00660, EC 2.5.1.7). Catalysed by UDP-N-acetylglucosamine 1-carboxyvinyltransferase: murA (CHE218_02570).
6) UDP-N-acetyl-3-(1-carboxyvinyl)-D-glucosamine => UDP-N-acetylmuramate. UDP-N-acetylmuramate + NAD+ <=> UDP-N-acetyl-3-(1-carboxyvinyl)-D-glucosamine + NADH + H+ (R03191, EC 1.3.1.98). Catalysed by UDP-N-acetylmuramate dehydrogenase: CHE218_28880. Alternatively: UDP-N-acetylmuramate + NADP+ <=> UDP-N-acetyl-3-(1-carboxyvinyl)-D-glucosamine + NADPH + H+ (R03192, EC 1.3.1.98). Catalysed by UDP-N-acetylmuramate dehydrogenase: CHE218_28880.

UDP-Glc biosynthesis, Glc => UDP-Glc (module M00549, complete in this genome):
1) alpha-D-Glucose => alpha-D-Glucose 6-phosphate. ATP + alpha-D-Glucose <=> ADP + alpha-D-Glucose 6-phosphate (R01786, EC 2.7.1.2). Catalysed by glucokinase: CHE218_21460, CHE218_30290.
2) alpha-D-Glucose 6-phosphate => D-Glucose 1-phosphate. D-Glucose 1-phosphate <=> alpha-D-Glucose 6-phosphate (R00959, EC 5.4.2.2). Catalysed by phosphoglucomutase: pgm (CHE218_25620).
3) D-Glucose 1-phosphate => UDP-glucose. UTP + D-Glucose 1-phosphate <=> Diphosphate + UDP-glucose (R00289, EC 2.7.7.9). Catalysed by UTP--glucose-1-phosphate uridylyltransferase: galU (CHE218_32260).

UDP-Gal biosynthesis, Gal => UDP-Gal (module M00554, complete in this genome):
1) alpha-D-Galactose => alpha-D-Galactose 1-phosphate. ATP + alpha-D-Galactose <=> ADP + alpha-D-Galactose 1-phosphate (R01092, EC 2.7.1.6). Catalysed by galactokinase: galK (CHE218_25270).
2) alpha-D-Galactose 1-phosphate => UDP-alpha-D-galactose. UDP-glucose + alpha-D-Galactose 1-phosphate <=> D-Glucose 1-phosphate + UDP-alpha-D-galactose (R00955, EC 2.7.7.12). Catalysed by UDPglucose--hexose-1-phosphate uridylyltransferase: galT (CHE218_25280).

dTDP-L-Rha biosynthesis, Glc-1P => dTDP-L-Rha (module M00793, complete in this genome):
1) D-Glucose 1-phosphate => dTDP-glucose. dTTP + D-Glucose 1-phosphate <=> Diphosphate + dTDP-glucose (R02328, EC 2.7.7.24). Catalysed by glucose-1-phosphate thymidylyltransferase: rfbA (CHE218_12500).
2) dTDP-glucose => dTDP-4-oxo-6-deoxy-D-glucose. dTDP-glucose <=> dTDP-4-oxo-6-deoxy-D-glucose + H2O (R06513, EC 4.2.1.46). Catalysed by dTDP-glucose 4,6-dehydratase: rfbB (CHE218_12490).
3) dTDP-4-oxo-6-deoxy-D-glucose => dTDP-4-dehydro-beta-L-rhamnose. Reaction R06514.
4) dTDP-4-dehydro-beta-L-rhamnose => dTDP-L-rhamnose. Reaction R02777.

Further reactions:
  UDP-glucose => UDP-glucuronate. UDP-glucose + H2O + 2 NAD+ <=> UDP-glucuronate + 2 NADH + 2 H+ (R00286, EC 1.1.1.22). Catalysed by UDPglucose 6-dehydrogenase: CHE218_15190.
  UDP-glucose <=> UDP-alpha-D-galactose (R00291, EC 5.1.3.2). Catalysed by UDP-glucose 4-epimerase: galE (CHE218_30650).
  D-Glucose 1-phosphate => ADP-glucose. ATP + D-Glucose 1-phosphate <=> Diphosphate + ADP-glucose (R00948, EC 2.7.7.27). Catalysed by glucose-1-phosphate adenylyltransferase: glgC (CHE218_07030).

Modules complete in this genome:
  UDP-Glc biosynthesis, Glc => UDP-Glc (M00549)
  UDP-Gal biosynthesis, Gal => UDP-Gal (M00554)
  dTDP-L-Rha biosynthesis, Glc-1P => dTDP-L-Rha (M00793)
  UDP-GlcNAc biosynthesis, prokaryotes, Fru-6P => UDP-GlcNAc (M00909)
  UDP-MurNAc biosynthesis, Fru-6P => UDP-MurNAc (M00995)
  UDP-Galf biosynthesis, UDP-Glc => UDP-Galf (M01004)
